A KEGG organism pathway
Organism: Bacillus sp. PM8313 (Prokaryotes > Bacteria > Bacilli > Caryophanales)
Projected from a reference pathway through KEGG orthologs, so not all of it need apply to this organism.
Only part of this genome's gene assignments is listed here.

[Reactions]
  (2S,4S)-4-Hydroxy-2,3,4,5-tetrahydrodipicolinate => 2,3,4,5-Tetrahydrodipicolinate. 2,3,4,5-Tetrahydrodipicolinate + NAD+ + H2O <=> (2S,4S)-4-Hydroxy-2,3,4,5-tetrahydrodipicolinate + NADH + H+ (R04198, EC 1.17.1.8). Catalysed by 4-hydroxy-tetrahydrodipicolinate reductase: dapB (K9N56_13690).
  (2S,4S)-4-Hydroxy-2,3,4,5-tetrahydrodipicolinate => 2,3,4,5-Tetrahydrodipicolinate. 2,3,4,5-Tetrahydrodipicolinate + NADP+ + H2O <=> (2S,4S)-4-Hydroxy-2,3,4,5-tetrahydrodipicolinate + NADPH + H+ (R04199, EC 1.17.1.8). Catalysed by 4-hydroxy-tetrahydrodipicolinate reductase: dapB.

The pathway described above: Monobactam biosynthesis - Bacillus sp. PM8313
KEGG pathway bapm00261
Class: Metabolism > Biosynthesis of other secondary metabolites
